EMBL GEMs Ruminiclostridium thermocellum ATCC 27405: genome-scale metabolic model of Ruminiclostridium thermocellum ATCC 27405
Built automatically with CarveMe from the RefSeq genome (Machado et al. 2018, PMID 30192979).

The model has 1250 reactions, 964 metabolites and 568 genes. Metabolites by compartment: cytosol 685, periplasm 144, extracellular space 135.
The model file names no subsystems; reactions are grouped by the subsystem or pathway that their identifiers have in BiGG, VMH, KEGG or MetaCyc, so a group may be only a fragment of its pathway.

Subsystems (reactions, genes):
- Exchange and demand reactions: 136, 0
- Cell Envelope Biosynthesis: 117, 39
- Cofactor and Prosthetic Group Biosynthesis: 100, 71
- Glycerophospholipid metabolism: 93, 7
- Nucleotide Salvage Pathway: 82, 45
- Transport, Inner Membrane: 77, 30
- Transport, Outer Membrane Porin: 60, 1
- Alternate Carbon Metabolism: 57, 51
- Transport: 49, 48
- Membrane Lipid Metabolism: 29, 10
- Inorganic Ion Transport and Metabolism: 28, 19
- Arginine and proline metabolism: 26, 20
- Transport, extracellular: 23, 7
- Purine and Pyrimidine Biosynthesis: 22, 22
- Tyrosine, Tryptophan, and Phenylalanine Metabolism: 22, 31
- Reactions with no subsystem: 19, 19
- Glycolysis / Gluconeogenesis: 16, 26
- Valine, leucine, and isoleucine metabolism: 14, 11
- Methionine Metabolism: 13, 13
- Murein Biosynthesis: 12, 4
- Threonine and Lysine Metabolism: 12, 13
- Murein Recycling: 11, 7
- Cysteine Metabolism: 11, 13
- Transport, Outer Membrane: 10, 1
- Amino Acid Metabolism: 10, 6
- Amino acids and related molecules: 10, 6
- Pyruvate metabolism: 9, 10
- Citric Acid Cycle: 9, 9
- Histidine metabolism: 9, 10
- Folate Metabolism: 8, 6
- Alanine and Aspartate Metabolism: 7, 11
- Pentose phosphate pathway: 7, 9
- Energy Metabolism: 7, 9
- Glycine and Serine Metabolism: 6, 6
- Xylan Metabolism: 6, 3
- 4 hydroxyphenylacetate catabolism: 5, 1
- Glucan Metabolism: 5, 3
- Anaplerotic Reactions: 5, 3
- Nucleotide Metabolism: 4, 4
- Carbohydrates and related molecules: 4, 2
- Pyrimidine metabolism: 4, 4
- Glutamate metabolism: 4, 9
- Lipopolysaccharide Biosynthesis / Recycling: 4, 0
- Lysine biosynthesis: 3, 2
- Methylglyoxal Metabolism: 3, 4
- Folate biosynthesis: 3, 3
- Fatty acid activation: 3, 3
- Membrane bioenergetics: 3, 2
- Vitamins and Cofactor Biosynthesis: 3, 2
- Tyrosine metabolism: 2, 0
- Propanoate metabolism: 2, 3
- Glycerolipid metabolism: 2, 3
- Tryptophan metabolism: 2, 3
- Sulfur metabolism: 2, 1
- Aromatic Compound degradation: 2, 0
- Butanoate metabolism: 2, 1
- Oxidative Phosphorylation: 2, 3
- Cellulose Metabolism: 2, 2
- Wood Ljungadhl Pathway: 2, 1
- cyanophycin metabolism: 2, 2
- Riboflavin metabolism: 2, 2
- Fatty Acid Metabolism: 2, 0
- Phosphate and sulfur: 2, 0
- Galactose metabolism: 2, 0
- Laminarine Metabolism: 2, 2
- Fructose and mannose metabolism: 2, 5
- NAD Metabolism: 2, 2
- Biomass and maintenance functions: 2, 3
- Nitrogen metabolism: 2, 0
- Nucleotides: 1, 1
- Thiamine metabolism: 1, 1
- Redox Metabolism: 1, 1
- Phenylalanine, tyrosine and tryptophan biosynthesis: 1, 2
- ATP-driven transport: 1, 3
- Starch and sucrose metabolism: 1, 1
- Alternate Carbon and Nitrogen source, Amines and Polyamines Metabolism: 1, 1
- Fatty Acid Degradation: 1, 3
- Fatty acid synthesis: 1, 0
- Putative Transporters: 1, 0
- Glyoxylate and dicarboxylate metabolism: 1, 1
- Glyoxylate Metabolism: 1, 1
- Calvin cycle/Pentose phosphate pathway: 1, 0
- Nitrite metabolism: 1, 1
- 1 2 Propanediol Catabolism: 1, 0
- Nicotinate and nicotinamide metabolism: 1, 1
- Purine metabolism: 1, 1
- Nitrate Reduction Pathway: 1, 0
- Photorespiration/Glyoxylate Degredation: 1, 2
- TCA cycle: 1, 1
- Central Metabolism: 1, 1
- Nucleotides and nucleic acids: 1, 1
- Secondary transporters: 1, 0
- Glycogen and sucrose metabolism: 1, 1
- Alanine, aspartate and glutamate metabolism: 1, 1
- Oxidoreduction of electron transfer metabolites: 1, 0
- Cofactor and Prosthetic Group Metabolism: 1, 3
- Glycine, serine, alanine, and threonine metabolism: 1, 1
- Aminosugar metabolism: 1, 2
- UREA CYCLE: 1, 6

Biomass reaction Biomass reaction: 0.000215957 10-Formyltetrahydrofolate + 0.497466 L-Alanine + 0.000215957 S-Adenosyl-L-methionine + 0.286451 L-Arginine + 0.233442 L-Asparagine + 0.233442 L-Aspartate + 52.4155 ATP + 0.00504062 Calcium + 0.00504062 Chloride + 0.000557809 Coenzyme A + 9.68419e-05 Co2+ + 0.129292 CTP + 0.000686609 Cu2+ + 0.0886878 L-Cysteine + 0.0253397 DATP + 0.0261638 DCTP + 0.0261638 DGTP + 0.0253397 DTTP + 0.000215957 Flavin adenine dinucleotide oxidized + 0.00650293 Fe2+ + 0.00756142 Fe3+ + 0.254849 L-Glutamine + 0.254849 L-Glutamate + 0.59329 Glycine + 0.208303 GTP + 47.0666 H2O + 0.0917461 L-Histidine + 0.281354 L-Isoleucine + 0.189029 Potassium + 0.436303 L-Leucine + 0.332324 L-Lysine + 0.148832 L-Methionine + 0.00840103 Magnesium + 0.000215957 5,10-Methylenetetrahydrofolate + 0.000669178 Mn2+ + 9.68419e-05 Menaquinol 8 + 0.00177318 Nicotinamide adenine dinucleotide + 0.000432883 Nicotinamide adenine dinucleotide phosphate + 0.179414 L-Phenylalanine + 0.214074 L-Proline + 0.000215957 Pyridoxal 5'-phosphate + 0.000215957 Riboflavin + 0.208977 L-Serine + 0.004201 Sulfate + 0.000215957 5,6,7,8-Tetrahydrofolate + 0.000215957 Thiamine diphosphate + 0.245675 L-Threonine + 0.0550478 L-Tryptophan + 0.133541 L-Tyrosine + 0.0968419 Undecaprenyl-diphospho-N-acetylmuramoyl-(N-acetylglucosamine)-L-ala-D-glu-meso-2,6-diaminopimeloyl-D-ala-D-ala + 0.139553 UTP + 0.409798 L-Valine + 0.000330231 Zinc => 52.2462 ADP + 52.2462 H+ + 52.242 Phosphate + 0.749462 Diphosphate